Lactobacillus sp. UMNPBX12 (Tjmoutinho/Lactobacillus), a genome-scale metabolic model of Lactobacillus sp. UMNPBX12: subsystems with one or two reactions
The model file names no subsystems; reactions are grouped by the subsystem or pathway that their identifiers have in BiGG, VMH, KEGG or MetaCyc, so a group may be only a fragment of its pathway.

Limonene and pinene degradation
1. trans-2-Methyl-5-isopropylhexa-2,5-dienal dehydrogenase, EC 1.2.1.-
   H2O + NAD + trans-2-Methyl-5-isopropylhexa-2,5-dienal <=> NADH + 2 H+ + trans-2-Methyl-5-isopropylhexa-2,5-dienoic acid  (cytosol)
   Genes: 2042035_._3_._peg_._1177
2. cis-2-Methyl-5-isopropylhexa-2,5-dienal dehydrogenase, EC 1.2.1.-
   H2O + NAD + cis-2-Methyl-5-isopropylhexa-2,5-dienal <=> NADH + 2 H+ + cis-2-Methyl-5-isopropylhexa-2,5-dienoic acid  (cytosol)
   Genes: 2042035_._3_._peg_._1177

S-adenosyl-L-methionine cycle I
1. S-ribosylhomocysteine lyase, EC 4.4.1.21
   S-Ribosylhomocysteine => Homocysteine + 4-5-dihydroxy-2-3-pentanedione  (cytosol)
   Genes: 2042035_._3_._peg_._1402

Methane metabolism
1. ATP:D-fructose-6-phosphate 1-phosphotransferase, EC 2.7.1.11
   ATP + D-fructose-6-phosphate <=> ADP + H+ + D-fructose-1,6-bisphosphate  (cytosol)
   Genes: 2042035_._3_._peg_._273 or (2042035_._3_._peg_._1711 or 2042035_._3_._peg_._1712)
2. D-fructose-1,6-bisphosphate D-glyceraldehyde-3-phosphate-lyase (glycerone-phosphate-forming), EC 4.1.2.13
   D-fructose-1,6-bisphosphate <=> Glycerone-phosphate + Glyceraldehyde3-phosphate  (cytosol)
   Genes: 2042035_._3_._peg_._814

Citrate cycle (TCA cycle)
1. acetyl-CoA:oxaloacetate C-acetyltransferase [(pro-S)-carboxymethyl-forming, ADP-phosphorylating], EC 2.3.3.8
   ATP + CoA + Citrate <=> ADP + Phosphate + Acetyl-CoA + Oxaloacetate  (cytosol)
   Genes: 2042035_._3_._peg_._1240
2. (S)-malate hydro-lyase (fumarate-forming), EC 4.2.1.2
   L-Malate <=> H2O + Fumarate  (cytosol)
   Genes: 2042035_._3_._peg_._855

(aminomethyl)phosphonate degradation
1. diphosphate phosphohydrolase, EC 3.6.1.1
   H2O + PPi => 2 Phosphate + H+  (cytosol)
   Genes: 2042035_._3_._peg_._56

beta-Alanine metabolism
1. N-Acetyl-beta-alanine amidohydrolase, EC 3.5.1.21
   H2O + N-Acetyl-beta-alanine <=> Acetate + beta-Alanine  (cytosol)
   Genes: 2042035_._3_._peg_._643

Phosphonate and phosphinate metabolism
1. CTP:ethanolamine-phosphate cytidylyltransferase, EC 2.7.7.14
   CTP + Ciliatine <=> PPi + H+ + CMPciliatine  (cytosol)
   Genes: 2042035_._3_._peg_._968

Ascorbate and aldarate metabolism
1. galactarate hydro-lyase (5-dehydro-4-deoxy-D-glucarate-forming), EC 4.2.1.42
   D-Mucic acid => H2O + 5-Dehydro-4-deoxy-D-glucarate  (cytosol)
   Genes: 2042035_._3_._peg_._2048
2. rxn07493, EC 2.7.7.-, 2.7.7.69
   Phosphate + H+ + GDP-L-galactose <=> GDP + L-Galactose 1-phosphate  (cytosol)
   Genes: 2042035_._3_._peg_._2166

Taurine and hypotaurine metabolism
1. ATP:acetate phosphotransferase, EC 2.7.2.1, 2.7.2.15
   ATP + Acetate <=> ADP + Acetylphosphate  (cytosol)
   Genes: 2042035_._3_._peg_._1057 or 2042035_._3_._peg_._1309 or 2042035_._3_._peg_._1603 or 2042035_._3_._peg_._891 or 2042035_._3_._peg_._892
2. acetyl-CoA:phosphate acetyltransferase, EC 2.3.1.8
   Phosphate + Acetyl-CoA <=> CoA + Acetylphosphate  (cytosol)
   Genes: 2042035_._3_._peg_._1024

pyruvate fermentation to opines
1. N-(D-1-carboxyethyl)-beta-alanine:NAD+ oxidoreductase (beta-alanine-forming), EC 1.5.1.26
   H2O + NAD + beta-Alanopine <=> NADH + Pyruvate + H+ + beta-Alanine  (cytosol)
   Genes: 2042035_._3_._peg_._849

Phenylalanine metabolism
1. acetaldehyde:NAD+ oxidoreductase (CoA-acetylating), EC 1.2.1.10
   NAD + CoA + Acetaldehyde <=> NADH + Acetyl-CoA + H+  (cytosol)
   Genes: 2042035_._3_._peg_._895
2. L-phenylalanine carboxy-lyase (phenylethylamine-forming), EC 4.1.1.28, 4.1.1.53
   L-Phenylalanine + H+ => CO2 + Phenethylamine  (cytosol)
   Genes: 2042035_._3_._peg_._1702

Fatty Acid Degradation
1. Acetyl-CoA:acetyl-CoA C-acetyltransferase, EC 2.3.1.9
   2 Acetyl-CoA <=> CoA + Acetoacetyl-CoA  (cytosol)
   Genes: 2042035_._3_._peg_._1831 or 2042035_._3_._peg_._1831
2. primary_alcohol:NAD+ oxidoreductase, EC 1.1.1.1, 1.1.1.71
   NAD + 1-Alcohol <=> NADH + H+ + RCHO  (cytosol)
   Genes: 2042035_._3_._peg_._895

L-proline biosynthesis II (from arginine)
1. L-Citrulline N5-carbamoyldihydrolase, EC 3.5.1.20
   H2O + 2 H+ + Citrulline <=> CO2 + NH3 + Ornithine  (cytosol)
   Genes: 2042035_._3_._peg_._757

poly(ribitol phosphate) wall teichoic acid biosynthesis I (B. subtilis)
1. UDP-N-acetyl-D-mannosamine:N-acetyl-beta-D-glucosaminyldiphosphoundecaprenol beta-1,4-N-acetylmannosaminyltransferase, EC 2.4.1.187
   UDP-N-acetyl-D-mannosamine + Undecaprenyl diphospho N-acetyl-glucosamine <=> UDP + N-Acetyl-beta-D-mannosaminyl-1,4-N-acetyl-D- glucosaminyldiphosphoundecaprenol  (cytosol)
   Genes: 2042035_._3_._peg_._169

Steroid biosynthesis
1. rxn07312, EC 2.1.1.41
   S-Adenosyl-L-methionine + Cycloartenol <=> S-Adenosyl-homocysteine + H+ + 24-Methylenecycloartanol  (cytosol)
   Genes: 2042035_._3_._peg_._848
2. S-Adenosyl-L-methionine:zymosterol C-methyltransferase, EC 2.1.1.41
   S-Adenosyl-L-methionine + Zymosterol <=> S-Adenosyl-homocysteine + H+ + Fecosterol  (cytosol)
   Genes: 2042035_._3_._peg_._848

fructan biosynthesis
1. sucrose:sucrose 1'-beta-D-fructosyltransferase, EC 2.4.1.99
   2 Sucrose <=> D-Glucose + 1F-beta-D-Fructosylsucrose  (cytosol)
   Genes: 2042035_._3_._peg_._171

glycerol degradation I
1. glycerol transport in/out via diffusion reversible
   Glycerol [cytosol] <=> Glycerol [extracellular]
   Genes: 2042035_._3_._peg_._939

citrate lyase activation
1. ATP:3'-dephospho-CoA 5-triphosphoribosyltransferase, EC 2.4.2.52, 2.7.8.25
   ATP + Dephospho-CoA <=> Adenine + 2'-(5''-triphosphoribosyl)-3'-dephospho-CoA  (cytosol)
   Genes: 2042035_._3_._peg_._1075

Clavulanic acid biosynthesis
1. rxn03762, EC 2.5.1.66
   L-Arginine + Glyceraldehyde3-phosphate <=> Phosphate + H+ + L-N2-(2-Carboxyethyl)arginine  (cytosol)
   Genes: 2042035_._3_._peg_._540

Synthesis and degradation of ketone bodies
1. acetyl-CoA:acetoacetyl-CoA C-acetyltransferase (thioester-hydrolysing, carboxymethyl-forming), EC 2.3.3.10, 4.1.3.5
   H2O + Acetyl-CoA + Acetoacetyl-CoA => CoA + H+ + HMG-CoA  (cytosol)
   Genes: 2042035_._3_._peg_._1833

Ether lipid metabolism
1. rxn07261, EC 2.7.8.1
   CMP + 2 H+ + Plasmenylethanolamine <=> CDPethanolamine + 1-Alkenyl-2-acylglycerol  (cytosol)
   Genes: 2042035_._3_._peg_._1122
2. CDPethanolamine:1-alkyl-2-acylglycerol ethanolaminephosphotransferase, EC 2.7.8.1
   CDPethanolamine + 1-Alkyl-2-acylglycerol <=> CMP + 2 H+ + 1-Alkyl-2-acylglycerophosphoethanolamine  (cytosol)
   Genes: 2042035_._3_._peg_._1122

succinoglycan biosynthesis
1. UDP galactose:undecaprenyl-phosphate galactose phosphotransferase, EC 2.7.8.6
   UDP-galactose + Undecaprenylphosphate <=> UMP + alpha-D-Galactosyl-diphosphoundecaprenol  (cytosol)
   Genes: 2042035_._3_._peg_._1441

Polycyclic aromatic hydrocarbon degradation
1. rxn03921, EC 1.2.1.-
   H2O + NAD + 1-Hydroxy-2-naphthaldehyde <=> NADH + 2 H+ + 1-Hydroxy-2-naphthoate  (cytosol)
   Genes: 2042035_._3_._peg_._1177
2. 2-formylbenzoate:NAD+ oxidoreductase, EC 1.2.1.78
   H2O + NAD + o-Formylbenzoic acid <=> NADH + 2 H+ + Phthalate  (cytosol)
   Genes: 2042035_._3_._peg_._1177

Lysine degradation
1. 6-Amino-2-oxohexanoate cyclation
   2-Oxo-6-aminocaproate => H2O + H+ + delta1-Piperideine-2-carboxylate  (cytosol)

Flavone and flavonol biosynthesis
1. S-Adenosyl-L-methionine:5,7,4'-trihydroxyflavone 4'-O-methyltransferase, EC 2.1.1.75
   S-Adenosyl-L-methionine + Apigenin <=> S-Adenosyl-homocysteine + H+ + Acacetin  (cytosol)
   Genes: 2042035_._3_._peg_._78

Butanoate metabolism
1. (R)-Acetoin racemase, EC 5.1.2.4
   ACTN <=> (S)-Acetoin  (cytosol)
   Genes: 2042035_._3_._peg_._1904

rubber biosynthesis
1. Farnesyl diphosphate:Isopentenyl diphosphate farnesyl cistransferase, EC 2.5.1.-
   Isopentenyldiphosphate + Farnesyldiphosphate => PPi + H+ + trans,trans,cis-Geranylgeranyl diphosphate  (cytosol)
   Genes: 2042035_._3_._peg_._85

Nitrogen metabolism
1. nitrite:NADP+ oxidoreductase, EC 1.7.1.2, 1.7.1.3
   H2O + NADP + Nitrite <=> NADPH + H+ + Nitrate  (cytosol)
   Genes: 2042035_._3_._peg_._1659

sophoraflavanone G biosynthesis
1. dimethylallyl-diphosphate:leachianone-G 2''-dimethylallyltransferase, EC 2.5.1.71
   DMAPP + Leachianone G <=> PPi + H+ + Sophoraflavanone G  (cytosol)
   Genes: 2042035_._3_._peg_._1526

molybdenum cofactor biosynthesis
1. ATP phosphohydrolase (molybdate-importing), EC 3.6.3.29, 3.A.1.8.-
   H2O [cytosol] + ATP [cytosol] + Molybdate [extracellular] => ADP [cytosol] + Phosphate [cytosol] + H+ [cytosol] + Molybdate [cytosol]
   Genes: 2042035_._3_._peg_._1860

heterolactic fermentation
1. rxn11040, EC 1.1.1.343, 1.1.1.44
   NAD + 6-Phospho-D-gluconate <=> NADH + CO2 + D-Ribulose5-phosphate  (cytosol)
   Genes: 2042035_._3_._peg_._353

ATP biosynthesis
1. F(1)-ATPase, EC 3.6.3.14, 7.1.2.2
   ADP [cytosol] + Phosphate [cytosol] + 4 H+ [extracellular] <=> H2O [cytosol] + ATP [cytosol] + 3 H+ [cytosol]
   Genes: 2042035_._3_._peg_._1079 and 2042035_._3_._peg_._1080 and 2042035_._3_._peg_._1081 and 2042035_._3_._peg_._1082 and 2042035_._3_._peg_._1083

D-Alanine metabolism
1. alanine racemase, EC 5.1.1.1
   L-Alanine <=> D-Alanine  (cytosol)
   Genes: 2042035_._3_._peg_._832 or 2042035_._3_._peg_._1377
2. D-AlanineD-Alanine ligase (ADP-forming), EC 6.3.2.4
   ATP + 2 D-Alanine => ADP + Phosphate + H+ + Ala-Ala  (cytosol)

Lipopolysaccharide biosynthesis
1. CTP:3-deoxy-D-manno-octulosonate cytidylyltransferase, EC 2.7.7.38
   CTP + KDO => PPi + H+ + CMP-KDO  (cytosol)
   Genes: 2042035_._3_._peg_._86

superpathway of methylglyoxal degradation
1. D-lactate dehydrogenase, EC 1.1.-.-, 1.1.2.4, 1.1.5.-
   D-Lactate + Ubiquinone-8 => Pyruvate + Ubiquinol-8  (cytosol)
   Genes: 2042035_._3_._peg_._714

aerobic respiration I (cytochrome c)
1. dihydronicotinamide adenine dinucleotide-coenzyme Q reductase, EC 1.6.5.2, 1.6.5.3, 1.6.5.9
   NADH + H+ + Ubiquinone-8 => NAD + Ubiquinol-8  (cytosol)
   Genes: 2042035_._3_._peg_._801

dibenzothiophene desulfurization
1. 2'-hydroxybiphenyl-2-sulfinate sulfohydrolase, EC 3.13.1.3
   H2O + 2'-Hydroxybiphenyl-2-sulfinate <=> Sulfite + 2-Biphenylol  (cytosol)
   Genes: 2042035_._3_._peg_._1311

lactose degradation II
1. 3-Ketolactose galactohydrolase, EC 3.2.1.23
   H2O + 3-Ketolactose <=> beta-D-Glucose + 3-Keto-beta-D-galactose  (cytosol)
   Genes: 2042035_._3_._peg_._1577

Carotenoid biosynthesis
1. violaxanthin-neoxanthin isomerase (epoxide-opening), EC 5.3.99.9
   Violaxanthin <=> Neoxanthin  (cytosol)
   Genes: 2042035_._3_._peg_._361 or 2042035_._3_._peg_._581
2. violaxanthin-neoxanthin isomerase (epoxide-opening), EC 5.3.99.9
   9'-cis-Neoxanthin <=> 9-cis-Violaxanthin  (cytosol)
   Genes: 2042035_._3_._peg_._361 or 2042035_._3_._peg_._581

Cyanoamino acid metabolism
1. (Z)-phenylacetaldehyde-oxime hydro-lyase, EC 4.99.1.7
   (Z)-Phenylacetaldehyde oxime <=> H2O + Benzyl cyanide  (cytosol)
   Genes: 2042035_._3_._peg_._832

Metabolism of xenobiotics by cytochrome P450
1. Trichloroethanol:NAD+ oxidoreductase, EC 1.1.1.1
   NADH + H+ + Chloral hydrate <=> H2O + NAD + Trichloroethanol  (cytosol)
   Genes: 2042035_._3_._peg_._895

Glycerolipid metabolism
1. ATP:glycerol 3-phosphotransferase, EC 2.7.1.30
   ATP + Glycerol <=> ADP + H+ + Glycerol-3-phosphate  (cytosol)
   Genes: 2042035_._3_._peg_._1306
2. Glycerol:NAD+ oxidoreductase, EC 1.1.1.-, 1.1.1.1, 1.1.1.21
   NAD + Glycerol <=> NADH + H+ + D-Glyceraldehyde  (cytosol)
   Genes: 2042035_._3_._peg_._895

Glycosphingolipid biosynthesis - ganglio series
1. CMP-N-acetylneuraminate:alpha-N-acetylneuraminyl-2,3-beta-D-galactoside alpha-2,8-N-acetylneuraminyltransferase, EC 2.4.99.8
   CMP-N-acetylneuraminate + GM3 <=> CMP + H+ + GD3  (cytosol)
   Genes: 2042035_._3_._peg_._1916
2. D-Galactosyl-N-acetyl-D-galactosaminyl-(N-acetylneuraminyl)-D- galactosyl-D-glucosylceramide galactohydrolase, EC 3.2.1.23
   H2O + GM1 <=> Galactose + GM2  (cytosol)
   Genes: 2042035_._3_._peg_._1577

L-methionine salvage from L-homocysteine
1. S-methylmethionine homocysteine transmethylase, EC 2.1.1.10
   Homocysteine + S-Methyl-L-methionine <=> 2 L-Methionine + H+  (cytosol)
   Genes: 2042035_._3_._peg_._1485

vicianin bioactivation
1. rxn02604, EC 3.2.1.119
   Mandelonitrile + Vicianose <=> H2O + (R)-Vicianin  (cytosol)
   Genes: 2042035_._3_._peg_._2030

L-lysine biosynthesis V
1. rxn04658, EC 1.2.1.-
   NADPH + H+ + N2-Acetyl-L-aminoadipyl-delta-phosphate => NADP + Phosphate + N2-Acetyl-L-aminoadipate semialdehyde  (cytosol)
   Genes: 2042035_._3_._peg_._1177

Drug metabolism - other enzymes
1. 5'-deoxy-5-fluorocytidine aminohydrolase, EC 3.5.4.5
   H2O + H+ + 5'-Deoxy-5-fluorocytidine <=> NH3 + Doxifluridine  (cytosol)
   Genes: 2042035_._3_._peg_._1919

C5-Branched dibasic acid metabolism
1. methyloxaloacetate carboxy-lyase (2-oxobutanoate-forming), EC 4.1.1.3
   CO2 + 2-Oxobutyrate <=> H+ + Methyloxaloacetate  (cytosol)
   Genes: 2042035_._3_._peg_._25

sedoheptulose bisphosphate bypass
1. ATP:Sedoheptulose 7-phosphate 1-phosphotransferase, EC 2.7.1.11
   ATP + Sedoheptulose7-phosphate <=> ADP + H+ + Sedoheptulose 1,7-bisphosphate  (cytosol)
   Genes: 2042035_._3_._peg_._273 or (2042035_._3_._peg_._1711 or 2042035_._3_._peg_._1712)

pentose phosphate pathway (oxidative branch) I
1. D-glucose-6-phosphate:NADP+ 1-oxidoreductase, EC 1.1.1.363, 1.1.1.49
   NADP + D-glucose-6-phosphate <=> NADPH + H+ + 6-phospho-D-glucono-1-5-lactone  (cytosol)
   Genes: 2042035_._3_._peg_._220

Folate biosynthesis
1. 7,8-dihydropteroate:L-glutamate ligase (ADP-forming), EC 6.3.2.12, 6.3.2.17
   ATP + L-Glutamate + Dihydropteroate => ADP + Phosphate + H+ + Dihydrofolate  (cytosol)
   Genes: 2042035_._3_._peg_._1110 and 2042035_._3_._peg_._1110
2. Tetrahydrofolate:L-glutamate gamma-ligase (ADP-forming), EC 6.3.2.17
   ATP + L-Glutamate + Tetrahydrofolate => ADP + Phosphate + H+ + THF-L-glutamate  (cytosol)
   Genes: 2042035_._3_._peg_._1110 and 2042035_._3_._peg_._1110

superpathway of pentose and pentitol degradation
1. D-Arabinonate hydro-lyase, EC 4.2.1.5
   D-Arabinonate <=> H2O + 2-Dehydro-3-deoxy-D-xylonate  (cytosol)
   Genes: 2042035_._3_._peg_._1256 or 2042035_._3_._peg_._1460

Fatty acid biosynthesis
1. FabH, EC 2.3.1.180
   CoA + CO2 + Acetoacetyl-ACP => Acetyl-CoA + Malonyl-acyl-carrierprotein-  (cytosol)
2. fatty-acyl-ACP hydrolase, EC 3.1.2.14
   ocdca + ACP => H2O + Octadecanoyl-ACP  (cytosol)

superpathway of chorismate metabolism
1. 1,4-dihydroxy-2-naphthoate octaprenyltransferase, EC 2.5.1.74
   1-4-Dihydroxy-2-naphthoate + Farnesylfarnesylgeraniol => CO2 + PPi + 2-Demethylmenaquinol 8  (cytosol)
2. S-adenosylmethione:2-demthylmenaquinole methyltransferase (menaquinone 8), EC 2.1.1.163
   S-Adenosyl-L-methionine + 2-Demethylmenaquinol 8 => S-Adenosyl-homocysteine + H+ + Menaquinol 8  (cytosol)

enterobacterial common antigen biosynthesis
1. UDP-N-acetyl-D-glucosamine:undecaprenyl-phosphate N-acetyl-D-glucosamine phosphotransferase, EC 2.7.8.33
   UDP-N-acetylglucosamine + Undecaprenylphosphate => UMP + Undecaprenyl diphospho N-acetyl-glucosamine  (cytosol)

L-isoleucine degradation I
1. (S)-3-methyl-2-oxopentanoate:NAD+ 2-oxidoreductase (CoA-methylbutanoylating), EC 1.2.1.-, 1.2.1.25
   NAD + CoA + 3MOP => NADH + CO2 + 2-Methylbutyryl-CoA  (cytosol)

Valine, leucine and isoleucine biosynthesis
1. L-Isoleucine:NAD+ oxidoreductase(deaminating), EC 1.4.1.9
   H2O + NAD + L-Isoleucine => NADH + NH3 + H+ + 3MOP  (cytosol)

Benzoate degradation
1. 4-hydroxybenzoate,NADPH:oxygen oxidoreductase (1-hydroxylating, decarboxylating), EC 1.14.13.64
   H2O + NADP + CO2 + Quinol => NADPH + O2 + 2 H+ + 4-Hydroxybenzoate  (cytosol)

L-leucine degradation I
1. 4-methyl-2-oxopentanoate:NAD+ oxidoreductase (CoA-mehtylpropanoylating), EC 1.2.1.25
   NAD + CoA + 4MOP => NADH + CO2 + Isovaleryl-CoA  (cytosol)